One subsystem of blankName (saracardoso/Metabolic_Models), a genome-scale metabolic model of Homo sapiens: 131 reactions and 7 genes.

reaction | equation | compartment | EC | gene rule | PMID
MAR02780 | CoA + O-acetylcarnitine → acetyl-CoA + L-carnitine | endoplasmic reticulum | 2.3.1.7 | CRAT | 14598172, 2351134, 6361812, 8132483 Closed in the default model.
MAR02783 | L-carnitine [cytosol] + malonyl-carnitin [endoplasmic reticulum] ⇌ L-carnitine [endoplasmic reticulum] + malonyl-carnitin [cytosol] | several | - | SLC25A20 or SLC25A29 | 14598172, 18406340, 6361812, 8132483, 1735445, 1988962, 2351134, 2355017, 7892212
MAR02785 | CoA + malonyl-carnitin ⇌ L-carnitine + malonyl-CoA | endoplasmic reticulum | 2.3.1.7 | CRAT | 1735445, 1988962, 2355017, 6361812, 7892212
MAR02787 | dodecanoylcarnitine [endoplasmic reticulum] + L-carnitine [cytosol] ⇌ dodecanoylcarnitine [cytosol] + L-carnitine [endoplasmic reticulum] | several | - | SLC22A5 | -
MAR02788 | CoA + dodecanoylcarnitine ⇌ lauroyl-CoA + L-carnitine | endoplasmic reticulum | 2.3.1.7 | CRAT | -
MAR02789 | L-carnitine [cytosol] + tridecanoylcarnitine [endoplasmic reticulum] ⇌ L-carnitine [endoplasmic reticulum] + tridecanoylcarnitine [cytosol] | several | - | SLC22A5 | -
MAR02790 | CoA + tridecanoylcarnitine ⇌ L-carnitine + tridecanoyl-CoA | endoplasmic reticulum | 2.3.1.7 | CRAT | -
MAR02791 | L-carnitine [cytosol] + tetradecanoylcarnitine [endoplasmic reticulum] ⇌ L-carnitine [endoplasmic reticulum] + tetradecanoylcarnitine [cytosol] | several | - | SLC22A5 | -
MAR02792 | CoA + tetradecanoylcarnitine ⇌ L-carnitine + myristoyl-CoA | endoplasmic reticulum | 2.3.1.7 | CRAT | -
MAR02793 | L-carnitine [cytosol] + tetradecenoylcarnitine(5) [endoplasmic reticulum] ⇌ L-carnitine [endoplasmic reticulum] + tetradecenoylcarnitine(5) [cytosol] | several | - | SLC22A5 | -
MAR02794 | (9E)-tetradecenoyl-CoA + L-carnitine ⇌ CoA + tetradecenoylcarnitine(5) | endoplasmic reticulum | 2.3.1.7 | CRAT | -
MAR02795 | L-carnitine [cytosol] + tetradecenoylcarnitine(7) [endoplasmic reticulum] ⇌ L-carnitine [endoplasmic reticulum] + tetradecenoylcarnitine(7) [cytosol] | several | - | SLC22A5 | -
MAR02796 | (7Z)-tetradecenoyl-CoA + L-carnitine ⇌ CoA + tetradecenoylcarnitine(7) | endoplasmic reticulum | 2.3.1.7 | CRAT | -
MAR02797 | L-carnitine [cytosol] + tetradecenoylcarnitine(9) [endoplasmic reticulum] ⇌ L-carnitine [endoplasmic reticulum] + tetradecenoylcarnitine(9) [cytosol] | several | - | SLC22A5 | -
MAR02798 | 5-tetradecenoyl-CoA + L-carnitine ⇌ CoA + tetradecenoylcarnitine(9) | endoplasmic reticulum | 2.3.1.7 | CRAT | -
MAR02799 | L-carnitine [cytosol] + pentadecanoylcarnitine [endoplasmic reticulum] ⇌ L-carnitine [endoplasmic reticulum] + pentadecanoylcarnitine [cytosol] | several | - | SLC22A5 | -
MAR02800 | CoA + pentadecanoylcarnitine ⇌ L-carnitine + pentadecanoyl-CoA | endoplasmic reticulum | 2.3.1.7 | CRAT | -
MAR02801 | L-carnitine [cytosol] + L-palmitoylcarnitine [endoplasmic reticulum] ⇌ L-carnitine [endoplasmic reticulum] + L-palmitoylcarnitine [cytosol] | several | - | SLC22A5 | 14598172, 18406340, 6361812, 8132483, 1735445, 1988962, 2351134, 2355017, 7892212, 9399886
MAR02803 | CoA + L-palmitoylcarnitine ⇌ L-carnitine + palmitoyl-CoA | endoplasmic reticulum | 2.3.1.7 | CRAT | 1735445, 1988962, 2355017, 6361812, 7892212, 7711730
MAR02805 | hexadecenoylcarnitine(9) [endoplasmic reticulum] + L-carnitine [cytosol] ⇌ hexadecenoylcarnitine(9) [cytosol] + L-carnitine [endoplasmic reticulum] | several | - | SLC22A5 | -
MAR02806 | 7-hexadecenoyl-CoA + L-carnitine ⇌ CoA + hexadecenoylcarnitine(9) | endoplasmic reticulum | 2.3.1.7 | CRAT | -
MAR02807 | L-carnitine [cytosol] + palmitoleoyl-carnitine [endoplasmic reticulum] ⇌ L-carnitine [endoplasmic reticulum] + palmitoleoyl-carnitine [cytosol] | several | - | SLC22A5 | 14598172, 18406340, 6361812, 8132483, 1735445, 1988962, 2351134, 2355017, 7892212
MAR02809 | CoA + palmitoleoyl-carnitine ⇌ L-carnitine + palmitoleoyl-CoA | endoplasmic reticulum | 2.3.1.7 | CRAT | 1735445, 1988962, 2355017, 6361812, 7892212
MAR02811 | heptadecanoylcarnitine [endoplasmic reticulum] + L-carnitine [cytosol] ⇌ heptadecanoylcarnitine [cytosol] + L-carnitine [endoplasmic reticulum] | several | - | SLC22A5 | -
MAR02812 | CoA + heptadecanoylcarnitine ⇌ heptadecanoyl-CoA + L-carnitine | endoplasmic reticulum | 2.3.1.7 | CRAT | -
MAR02813 | heptadecenoylcarnitine(7) [endoplasmic reticulum] + L-carnitine [cytosol] ⇌ heptadecenoylcarnitine(7) [cytosol] + L-carnitine [endoplasmic reticulum] | several | - | SLC22A5 | -
MAR02814 | (10Z)-heptadecenoyl-CoA + L-carnitine ⇌ CoA + heptadecenoylcarnitine(7) | endoplasmic reticulum | 2.3.1.7 | CRAT | -
MAR02815 | heptadecenoylcarnitine(8) [endoplasmic reticulum] + L-carnitine [cytosol] ⇌ heptadecenoylcarnitine(8) [cytosol] + L-carnitine [endoplasmic reticulum] | several | - | SLC22A5 | -
MAR02816 | 9-heptadecenoyl-CoA + L-carnitine ⇌ CoA + heptadecenoylcarnitine(8) | endoplasmic reticulum | 2.3.1.7 | CRAT | -
MAR02817 | L-carnitine [cytosol] + stearoylcarnitine [endoplasmic reticulum] ⇌ L-carnitine [endoplasmic reticulum] + stearoylcarnitine [cytosol] | several | - | SLC22A5 | -
MAR02819 | CoA + stearoylcarnitine ⇌ L-carnitine + stearoyl-CoA | endoplasmic reticulum | 2.3.1.7 | CRAT | -
MAR02821 | L-carnitine [cytosol] + octadecenoylcarnitine(5) [endoplasmic reticulum] ⇌ L-carnitine [endoplasmic reticulum] + octadecenoylcarnitine(5) [cytosol] | several | - | SLC22A5 | -
MAR02822 | (13Z)-octadecenoyl-CoA + L-carnitine ⇌ CoA + octadecenoylcarnitine(5) | endoplasmic reticulum | 2.3.1.7 | CRAT | -
MAR02823 | L-carnitine [cytosol] + octadecenoylcarnitine(7) [endoplasmic reticulum] ⇌ L-carnitine [endoplasmic reticulum] + octadecenoylcarnitine(7) [cytosol] | several | - | SLC22A5 | -
MAR02824 | CoA + octadecenoylcarnitine(7) ⇌ cis-vaccenoyl-CoA + L-carnitine | endoplasmic reticulum | 2.3.1.7 | CRAT | -
MAR02825 | L-carnitine [endoplasmic reticulum] + L-oleoylcarnitine [cytosol] → L-carnitine [cytosol] + L-oleoylcarnitine [endoplasmic reticulum] | several | - | SLC22A5 | 14598172, 18406340, 6361812, 8132483, 1735445, 1988962, 2351134, 2355017, 7892212
MAR02778 | L-carnitine [cytosol] + O-acetylcarnitine [endoplasmic reticulum] → L-carnitine [endoplasmic reticulum] + O-acetylcarnitine [cytosol] | several | - | SLC22A5 | 14598172, 18406340, 6361812, 8132483, 1735445, 1988962, 2351134, 2355017, 7892212 Closed in the default model.
MAR02827 | CoA + L-oleoylcarnitine ⇌ L-carnitine + oleoyl-CoA | endoplasmic reticulum | 2.3.1.7 | CRAT | 1735445, 1988962, 2355017, 6361812, 7892212
MAR02829 | (9E)-octadecenoylcarnitine [cytosol] + L-carnitine [endoplasmic reticulum] → (9E)-octadecenoylcarnitine [endoplasmic reticulum] + L-carnitine [cytosol] | several | - | SLC22A5 | -
MAR02830 | (9E)-octadecenoylcarnitine + CoA → (9E)-octadecenoyl-CoA + L-carnitine | endoplasmic reticulum | 2.3.1.7 | CRAT | -
MAR02831 | L-carnitine [cytosol] + octadecenoylcarnitine(11) [endoplasmic reticulum] ⇌ L-carnitine [endoplasmic reticulum] + octadecenoylcarnitine(11) [cytosol] | several | - | SLC22A5 | -
MAR02832 | (7Z)-octadecenoyl-CoA + L-carnitine ⇌ CoA + octadecenoylcarnitine(11) | endoplasmic reticulum | 2.3.1.7 | CRAT | -
MAR02833 | (6Z,9Z)-octadecadienoylcarnitine [cytosol] + L-carnitine [endoplasmic reticulum] → (6Z,9Z)-octadecadienoylcarnitine [endoplasmic reticulum] + L-carnitine [cytosol] | several | - | SLC22A5 | -
MAR02834 | (6Z,9Z)-octadecadienoylcarnitine + CoA → (6Z,9Z)-octadecadienoyl-CoA + L-carnitine | endoplasmic reticulum | 2.3.1.7 | CRAT | -
MAR02835 | L-carnitine [cytosol] + nonadecanoylcarnitine [endoplasmic reticulum] ⇌ L-carnitine [endoplasmic reticulum] + nonadecanoylcarnitine [cytosol] | several | - | SLC22A5 | -
MAR02836 | CoA + nonadecanoylcarnitine ⇌ L-carnitine + nonadecanoyl-CoA | endoplasmic reticulum | 2.3.1.7 | CRAT | -
MAR02837 | eicosanoylcarnitine [endoplasmic reticulum] + L-carnitine [cytosol] ⇌ eicosanoylcarnitine [cytosol] + L-carnitine [endoplasmic reticulum] | several | - | SLC22A5 | -
MAR02838 | CoA + eicosanoylcarnitine ⇌ eicosanoyl-CoA + L-carnitine | endoplasmic reticulum | 2.3.1.7 | CRAT | -
MAR02839 | eicosenoylcarnitine(9) [endoplasmic reticulum] + L-carnitine [cytosol] ⇌ eicosenoylcarnitine(9) [cytosol] + L-carnitine [endoplasmic reticulum] | several | - | SLC22A5 | -
MAR02840 | (11Z)-eicosenoyl-CoA + L-carnitine ⇌ CoA + eicosenoylcarnitine(9) | endoplasmic reticulum | 2.3.1.7 | CRAT | -
MAR02841 | eicosenoylcarnitine(11) [endoplasmic reticulum] + L-carnitine [cytosol] ⇌ eicosenoylcarnitine(11) [cytosol] + L-carnitine [endoplasmic reticulum] | several | - | SLC22A5 | -
MAR02842 | 9-eicosenoyl-CoA + L-carnitine ⇌ CoA + eicosenoylcarnitine(11) | endoplasmic reticulum | 2.3.1.7 | CRAT | -
MAR02843 | eicosenoylcarnitine(7) [endoplasmic reticulum] + L-carnitine [cytosol] ⇌ eicosenoylcarnitine(7) [cytosol] + L-carnitine [endoplasmic reticulum] | several | - | SLC22A5 | -
MAR02844 | (13Z)-eicosenoyl-CoA + L-carnitine ⇌ CoA + eicosenoylcarnitine(7) | endoplasmic reticulum | 2.3.1.7 | CRAT | -
MAR02845 | (8Z,11Z)-eicosadienoylcarnitine [cytosol] + L-carnitine [endoplasmic reticulum] ⇌ (8Z,11Z)-eicosadienoylcarnitine [endoplasmic reticulum] + L-carnitine [cytosol] | several | - | SLC22A5 | -
MAR02846 | (8Z,11Z)-eicosadienoyl-CoA + L-carnitine ⇌ (8Z,11Z)-eicosadienoylcarnitine + CoA | endoplasmic reticulum | 2.3.1.7 | CRAT | -
MAR02847 | (5Z,8Z,11Z)-eicosatrienoylcarnitine [cytosol] + L-carnitine [endoplasmic reticulum] ⇌ (5Z,8Z,11Z)-eicosatrienoylcarnitine [endoplasmic reticulum] + L-carnitine [cytosol] | several | - | SLC22A5 | -
MAR02848 | (5Z,8Z,11Z)-eicosatrienoyl-CoA + L-carnitine ⇌ (5Z,8Z,11Z)-eicosatrienoylcarnitine + CoA | endoplasmic reticulum | 2.3.1.7 | CRAT | -
MAR02849 | heneicosanoylcarnitine [endoplasmic reticulum] + L-carnitine [cytosol] ⇌ heneicosanoylcarnitine [cytosol] + L-carnitine [endoplasmic reticulum] | several | - | SLC22A5 | -
MAR02850 | CoA + heneicosanoylcarnitine ⇌ heneicosanoyl-CoA + L-carnitine | endoplasmic reticulum | 2.3.1.7 | CRAT | -
MAR02853 | docosenoylcarnitine [endoplasmic reticulum] + L-carnitine [cytosol] ⇌ docosenoylcarnitine [cytosol] + L-carnitine [endoplasmic reticulum] | several | - | SLC22A5 | -
MAR02854 | (13Z)-docosenoyl-CoA + L-carnitine ⇌ CoA + docosenoylcarnitine | endoplasmic reticulum | 2.3.1.7 | CRAT | -
MAR02855 | docosenoylcarnitine(11) [endoplasmic reticulum] + L-carnitine [cytosol] ⇌ docosenoylcarnitine(11) [cytosol] + L-carnitine [endoplasmic reticulum] | several | - | SLC22A5 | -
MAR02856 | (11Z)-docosenoyl-CoA + L-carnitine ⇌ CoA + docosenoylcarnitine(11) | endoplasmic reticulum | 2.3.1.7 | CRAT | -
MAR02857 | L-carnitine [cytosol] + octadecatrienoylcarnitine [endoplasmic reticulum] ⇌ L-carnitine [endoplasmic reticulum] + octadecatrienoylcarnitine [cytosol] | several | - | SLC22A5 | -
MAR02859 | CoA + octadecatrienoylcarnitine ⇌ L-carnitine + linolenoyl-CoA | endoplasmic reticulum | 2.3.1.7 | CRAT | -
MAR02861 | (6Z,9Z,12Z,15Z)-octadecatetraenoylcarnitine [cytosol] + L-carnitine [endoplasmic reticulum] ⇌ (6Z,9Z,12Z,15Z)-octadecatetraenoylcarnitine [endoplasmic reticulum] + L-carnitine [cytosol] | several | - | SLC22A5 | -
MAR02862 | (6Z,9Z,12Z,15Z)-octadecatetraenoyl-CoA + L-carnitine ⇌ (6Z,9Z,12Z,15Z)-octadecatetraenoylcarnitine + CoA | endoplasmic reticulum | 2.3.1.7 | CRAT | -
MAR02851 | docosanoylcarnitine [endoplasmic reticulum] + L-carnitine [cytosol] → docosanoylcarnitine [cytosol] + L-carnitine [endoplasmic reticulum] | several | - | SLC22A5 | - Closed in the default model.
MAR02863 | (8Z,11Z,14Z,17Z)-eicosatetraenoylcarnitine [cytosol] + L-carnitine [endoplasmic reticulum] ⇌ (8Z,11Z,14Z,17Z)-eicosatetraenoylcarnitine [endoplasmic reticulum] + L-carnitine [cytosol] | several | - | SLC22A5 | -
MAR02864 | (8Z,11Z,14Z,17Z)-eicosatetraenoyl-CoA + L-carnitine ⇌ (8Z,11Z,14Z,17Z)-eicosatetraenoylcarnitine + CoA | endoplasmic reticulum | 2.3.1.7 | CRAT | -
MAR02867 | (7Z,10Z,13Z,16Z,19Z)-docosapentaenoylcarnitine [cytosol] + L-carnitine [endoplasmic reticulum] ⇌ (7Z,10Z,13Z,16Z,19Z)-docosapentaenoylcarnitine [endoplasmic reticulum] + L-carnitine [cytosol] | several | - | SLC22A5 | -
MAR02868 | (7Z,10Z,13Z,16Z,19Z)-docosapentaenoyl-CoA + L-carnitine ⇌ (7Z,10Z,13Z,16Z,19Z)-docosapentaenoylcarnitine + CoA | endoplasmic reticulum | 2.3.1.7 | CRAT | -
MAR02869 | docosahexaenoylcarnitine [endoplasmic reticulum] + L-carnitine [cytosol] ⇌ docosahexaenoylcarnitine [cytosol] + L-carnitine [endoplasmic reticulum] | several | - | SLC22A5 | -
MAR02865 | (5Z,8Z,11Z,14Z,17Z)-eicosapentaenoylcarnitine [cytosol] + L-carnitine [endoplasmic reticulum] → (5Z,8Z,11Z,14Z,17Z)-eicosapentaenoylcarnitine [endoplasmic reticulum] + L-carnitine [cytosol] | several | - | SLC22A5 | - Closed in the default model.
MAR02871 | (11Z,14Z,17Z)-eicosatrienoylcarnitine [cytosol] + L-carnitine [endoplasmic reticulum] ⇌ (11Z,14Z,17Z)-eicosatrienoylcarnitine [endoplasmic reticulum] + L-carnitine [cytosol] | several | - | SLC22A5 | -
MAR02872 | (11Z,14Z,17Z)-eicosatrienoyl-CoA + L-carnitine ⇌ (11Z,14Z,17Z)-eicosatrienoylcarnitine + CoA | endoplasmic reticulum | 2.3.1.7 | CRAT | -
MAR02873 | 13,16,19-docosatrienoylcarnitine [cytosol] + L-carnitine [endoplasmic reticulum] ⇌ 13,16,19-docosatrienoylcarnitine [endoplasmic reticulum] + L-carnitine [cytosol] | several | - | SLC22A5 | -
MAR02874 | 13,16,19-docosatrienoyl-CoA + L-carnitine ⇌ 13,16,19-docosatrienoylcarnitine + CoA | endoplasmic reticulum | 2.3.1.7 | CRAT | -
MAR02875 | 10,13,16,19-docosatetraenoylcarnitine [cytosol] + L-carnitine [endoplasmic reticulum] ⇌ 10,13,16,19-docosatetraenoylcarnitine [endoplasmic reticulum] + L-carnitine [cytosol] | several | - | SLC22A5 | -
MAR02876 | 10,13,16,19-docosatetraenoyl-CoA + L-carnitine ⇌ 10,13,16,19-docosatetraenoylcarnitine + CoA | endoplasmic reticulum | 2.3.1.7 | CRAT | -
MAR02878 | 12,15,18,21-tetracosatetraenoylcarnitine [cytosol] + L-carnitine [endoplasmic reticulum] ⇌ 12,15,18,21-tetracosatetraenoylcarnitine [endoplasmic reticulum] + L-carnitine [cytosol] | several | - | SLC22A5 | -
MAR02879 | 12,15,18,21-tetracosatetraenoyl-CoA + L-carnitine ⇌ 12,15,18,21-tetracosatetraenoylcarnitine + CoA | endoplasmic reticulum | 2.3.1.7 | CRAT | -
MAR02880 | L-carnitine [cytosol] + linoleic-carnitine [endoplasmic reticulum] ⇌ L-carnitine [endoplasmic reticulum] + linoleic-carnitine [cytosol] | several | - | SLC22A5 | -
MAR02866 | (5Z,8Z,11Z,14Z,17Z)-eicosapentaenoyl-CoA + L-carnitine → (5Z,8Z,11Z,14Z,17Z)-eicosapentaenoylcarnitine + CoA | endoplasmic reticulum | 2.3.1.7 | CRAT | - Closed in the default model.
MAR02870 | (4Z,7Z,10Z,13Z,16Z,19Z)-docosahexaenoyl-CoA + L-carnitine ⇌ CoA + docosahexaenoylcarnitine | endoplasmic reticulum | 2.3.1.7 | CRAT | -
MAR02882 | CoA + linoleic-carnitine ⇌ L-carnitine + linoleoyl-CoA | endoplasmic reticulum | 2.3.1.7 | CRAT | -
MAR02892 | arachidonyl-carnitine [endoplasmic reticulum] + L-carnitine [cytosol] ⇌ arachidonyl-carnitine [cytosol] + L-carnitine [endoplasmic reticulum] | several | - | SLC22A5 | -
MAR02894 | arachidonyl-carnitine + CoA ⇌ arachidonyl-CoA + L-carnitine | endoplasmic reticulum | 2.3.1.7 | CRAT | -
MAR02896 | L-carnitine [cytosol] + ocosatetraenoylcarnitine [endoplasmic reticulum] ⇌ L-carnitine [endoplasmic reticulum] + ocosatetraenoylcarnitine [cytosol] | several | - | SLC22A5 | -
MAR02897 | (7Z,10Z,13Z,16Z)-docosatetraenoyl-CoA + L-carnitine ⇌ CoA + ocosatetraenoylcarnitine | endoplasmic reticulum | 2.3.1.7 | CRAT | -
MAR02898 | (4Z,7Z,10Z,13Z,16Z)-docosapentaenoylcarnitine [cytosol] + L-carnitine [endoplasmic reticulum] ⇌ (4Z,7Z,10Z,13Z,16Z)-docosapentaenoylcarnitine [endoplasmic reticulum] + L-carnitine [cytosol] | several | - | SLC22A5 | -
MAR02899 | (4Z,7Z,10Z,13Z,16Z)-docosapentaenoyl-CoA + L-carnitine ⇌ (4Z,7Z,10Z,13Z,16Z)-docosapentaenoylcarnitine + CoA | endoplasmic reticulum | 2.3.1.7 | CRAT | -
MAR02884 | gamma-linolenoylcarnitine [endoplasmic reticulum] + L-carnitine [cytosol] → gamma-linolenoylcarnitine [cytosol] + L-carnitine [endoplasmic reticulum] | several | - | SLC22A5 | - Closed in the default model.
MAR02900 | eicosadienoylcarnitine [endoplasmic reticulum] + L-carnitine [cytosol] ⇌ eicosadienoylcarnitine [cytosol] + L-carnitine [endoplasmic reticulum] | several | - | SLC22A5 | -
MAR02901 | (11Z,14Z)-eicosadienoyl-CoA + L-carnitine ⇌ CoA + eicosadienoylcarnitine | endoplasmic reticulum | 2.3.1.7 | CRAT | -
MAR02902 | (13Z,16Z)-docosadienoylcarnitine [cytosol] + L-carnitine [endoplasmic reticulum] ⇌ (13Z,16Z)-docosadienoylcarnitine [endoplasmic reticulum] + L-carnitine [cytosol] | several | - | SLC22A5 | -
MAR02903 | (13Z,16Z)-docosadienoyl-CoA + L-carnitine ⇌ (13Z,16Z)-docosadienoylcarnitine + CoA + H+ | endoplasmic reticulum | 2.3.1.7 | CRAT | -
MAR02888 | eicosatrienoylcarnitine [endoplasmic reticulum] + L-carnitine [cytosol] → eicosatrienoylcarnitine [cytosol] + L-carnitine [endoplasmic reticulum] | several | - | SLC22A5 | - Closed in the default model.
MAR02904 | 10,13,16-docosatrienoylcarnitine [cytosol] + L-carnitine [endoplasmic reticulum] ⇌ 10,13,16-docosatrienoylcarnitine [endoplasmic reticulum] + L-carnitine [cytosol] | several | - | SLC22A5 | -
MAR02905 | 10,13,16-docosatrienoyl-CoA + L-carnitine ⇌ 10,13,16-docosatrienoylcarnitine + CoA | endoplasmic reticulum | 2.3.1.7 | CRAT | -
MAR02906 | CoA + tricosanoylcarnitine ⇌ L-carnitine + tricosanoyl-CoA | cytosol | 2.3.1.21 | CPT1A or CPT1C or CPT1B | -
MAR02907 | L-carnitine [cytosol] + tricosanoylcarnitine [endoplasmic reticulum] ⇌ L-carnitine [endoplasmic reticulum] + tricosanoylcarnitine [cytosol] | several | - | SLC22A5 | -
MAR02908 | CoA + tricosanoylcarnitine ⇌ L-carnitine + tricosanoyl-CoA | endoplasmic reticulum | 2.3.1.7 | CRAT | -
MAR02910 | L-carnitine [cytosol] + tetracosanoylcarnitine [endoplasmic reticulum] ⇌ L-carnitine [endoplasmic reticulum] + tetracosanoylcarnitine [cytosol] | several | - | SLC22A5 | -
MAR02911 | CoA + tetracosanoylcarnitine ⇌ L-carnitine + tetracosanoyl-CoA | endoplasmic reticulum | 2.3.1.7 | CRAT | -
MAR02913 | (15Z)-tetracosenoylcarnitine [cytosol] + L-carnitine [endoplasmic reticulum] ⇌ (15Z)-tetracosenoylcarnitine [endoplasmic reticulum] + L-carnitine [cytosol] | several | - | SLC22A5 | -
MAR02914 | (15Z)-tetracosenoyl-CoA + L-carnitine ⇌ (15Z)-tetracosenoylcarnitine + CoA | endoplasmic reticulum | 2.3.1.7 | CRAT | -
MAR02909 | CoA + tetracosanoylcarnitine ⇌ L-carnitine + tetracosanoyl-CoA | cytosol | 2.3.1.21 | CPT1A or CPT1C or CPT1B | -
MAR02912 | (15Z)-tetracosenoyl-CoA + L-carnitine ⇌ (15Z)-tetracosenoylcarnitine + CoA | cytosol | 2.3.1.21 | CPT1A or CPT1C or CPT1B | -
MAR02915 | CoA + hexacosanoylcarnitine ⇌ hexacosanoyl-CoA + L-carnitine | cytosol | 2.3.1.21 | CPT1A or CPT1C or CPT1B | -
MAR02916 | hexacosanoylcarnitine [endoplasmic reticulum] + L-carnitine [cytosol] ⇌ hexacosanoylcarnitine [cytosol] + L-carnitine [endoplasmic reticulum] | several | - | SLC22A5 | -
MAR02917 | CoA + hexacosanoylcarnitine ⇌ hexacosanoyl-CoA + L-carnitine | endoplasmic reticulum | 2.3.1.7 | CRAT | -
MAR02919 | hexacosenoylcarnitine [endoplasmic reticulum] + L-carnitine [cytosol] ⇌ hexacosenoylcarnitine [cytosol] + L-carnitine [endoplasmic reticulum] | several | - | SLC22A5 | -
MAR02918 | CoA + hexacosenoylcarnitine ⇌ hexacosenoyl-CoA + L-carnitine | cytosol | 2.3.1.21 | CPT1A or CPT1C or CPT1B | -
MAR02921 | (9Z,12Z,15Z,18Z,21Z)-tetracosapentaenoyl-CoA + L-carnitine ⇌ (9Z,12Z,15Z,18Z,21Z)-tetracosapentaenoylcarnitine + CoA | cytosol | 2.3.1.21 | CPT1A or CPT1C or CPT1B | -
MAR02922 | (9Z,12Z,15Z,18Z,21Z)-tetracosapentaenoylcarnitine [cytosol] + L-carnitine [endoplasmic reticulum] ⇌ (9Z,12Z,15Z,18Z,21Z)-tetracosapentaenoylcarnitine [endoplasmic reticulum] + L-carnitine [cytosol] | several | - | SLC22A5 | -
MAR02923 | (9Z,12Z,15Z,18Z,21Z)-tetracosapentaenoyl-CoA + L-carnitine ⇌ (9Z,12Z,15Z,18Z,21Z)-tetracosapentaenoylcarnitine + CoA | endoplasmic reticulum | 2.3.1.7 | CRAT | -
MAR02924 | (9Z,12Z,15Z,18Z)-tetracosatetraenoyl-CoA + L-carnitine ⇌ (9Z,12Z,15Z,18Z)-tetracosatetraenoylcarnitine + CoA | cytosol | 2.3.1.21 | CPT1A or CPT1C or CPT1B | -
MAR02925 | (9Z,12Z,15Z,18Z)-tetracosatetraenoylcarnitine [cytosol] + L-carnitine [endoplasmic reticulum] ⇌ (9Z,12Z,15Z,18Z)-tetracosatetraenoylcarnitine [endoplasmic reticulum] + L-carnitine [cytosol] | several | - | SLC22A5 | -
MAR02926 | (9Z,12Z,15Z,18Z)-tetracosatetraenoyl-CoA + L-carnitine ⇌ (9Z,12Z,15Z,18Z)-tetracosatetraenoylcarnitine + CoA | endoplasmic reticulum | 2.3.1.7 | CRAT | -
MAR02927 | (6Z,9Z,12Z,15Z,18Z)-tetracosapentaenoyl-CoA + L-carnitine ⇌ (6Z,9Z,12Z,15Z,18Z)-tetracosapentaenoylcarnitine + CoA | cytosol | 2.3.1.21 | CPT1A or CPT1C or CPT1B | -
MAR02928 | (6Z,9Z,12Z,15Z,18Z)-tetracosapentaenoylcarnitine [cytosol] + L-carnitine [endoplasmic reticulum] ⇌ (6Z,9Z,12Z,15Z,18Z)-tetracosapentaenoylcarnitine [endoplasmic reticulum] + L-carnitine [cytosol] | several | - | SLC22A5 | -
MAR02929 | (6Z,9Z,12Z,15Z,18Z)-tetracosapentaenoyl-CoA + L-carnitine ⇌ (6Z,9Z,12Z,15Z,18Z)-tetracosapentaenoylcarnitine + CoA | endoplasmic reticulum | 2.3.1.7 | CRAT | -
MAR02930 | (6Z,9Z,12Z,15Z,18Z,21Z)-tetracosahexaenoyl-CoA + L-carnitine ⇌ (6Z,9Z,12Z,15Z,18Z,21Z)-tetracosahexaenoylcarnitine + CoA | cytosol | 2.3.1.21 | CPT1A or CPT1C or CPT1B | -
MAR02931 | (6Z,9Z,12Z,15Z,18Z,21Z)-tetracosahexaenoylcarnitine [cytosol] + L-carnitine [endoplasmic reticulum] ⇌ (6Z,9Z,12Z,15Z,18Z,21Z)-tetracosahexaenoylcarnitine [endoplasmic reticulum] + L-carnitine [cytosol] | several | - | SLC22A5 | -
MAR02932 | (6Z,9Z,12Z,15Z,18Z,21Z)-tetracosahexaenoyl-CoA + L-carnitine ⇌ (6Z,9Z,12Z,15Z,18Z,21Z)-tetracosahexaenoylcarnitine + CoA | endoplasmic reticulum | 2.3.1.7 | CRAT | -
MAR02920 | CoA + hexacosenoylcarnitine ⇌ hexacosenoyl-CoA + L-carnitine | endoplasmic reticulum | 2.3.1.7 | CRAT | -
MAR02852 | CoA + docosanoylcarnitine → docosanoyl-CoA + L-carnitine | endoplasmic reticulum | 2.3.1.7 | CRAT | - Closed in the default model.
MAR02886 | CoA + gamma-linolenoylcarnitine → gamma-linolenoyl-CoA + L-carnitine | endoplasmic reticulum | 2.3.1.7 | CRAT | - Closed in the default model.
MAR02890 | CoA + eicosatrienoylcarnitine → dihomo-gamma-linolenoyl-CoA + L-carnitine | endoplasmic reticulum | 2.3.1.7 | CRAT | - Closed in the default model.

Genes: SLC22A5, CRAT, SLC25A20, SLC25A29, CPT1A, CPT1C, CPT1B

Subsystem: Carnitine shuttle (endoplasmic reticular)